One subsystem of AGORA 1.03 Bacteroides sp. 1_1_30, a genome-scale metabolic model of Bacteroides sp. 1_1_30: 17 reactions and 11 genes.

1. 8-amino-7-oxononanoate synthase, EC 2.3.1.47
   L-alanine + proton + Pimeloyl-CoA <=> 8-Amino-7-oxononanoate + carbon dioxide + Coenzyme A  (cytosol)
   Genes: 457387.3.peg.230 or 457387.3.peg.3157

2. adenosylmethionine-8-amino-7-oxononanoate transaminase, EC 2.6.1.62
   8-Amino-7-oxononanoate + S-Adenosyl-L-methionine <=> S-Adenosyl-4-methylthio-2-oxobutanoate + 7,8-Diaminononanoate  (cytosol)
   Genes: 457387.3.peg.3156

3. dethiobiotin synthase, EC 6.3.3.3
   ATP + carbon dioxide + 7,8-Diaminononanoate => ADP + Dethiobiotin + 3 proton + hydrogenphosphate  (cytosol)
   Genes: 457387.3.peg.3160

4. Biotin synthase, EC 2.8.1.6
   S-Adenosyl-L-methionine + Dethiobiotin + Sulfur => Biotin + 5-Deoxyadenosine + proton + L-methionine  (cytosol)
   Genes: 457387.3.peg.3156

5. 8-amino-7-oxononanoate synthase (pimeloyl-ACP), EC 2.3.1.47
   L-alanine + proton + Pimeloyl-ACP <=> 8-Amino-7-oxononanoate + acyl carrier protein + carbon dioxide  (cytosol)
   Genes: 457387.3.peg.3157

6. biotin-[acetyl-CoA-carboxylase] ligase, irreversible
   Biotinyl-5-AMP + Diphosphate => ATP + Biotin + proton  (cytosol)
   Genes: 457387.3.peg.923

7. biotin-carboxyl-carrier-protein:carbon-dioxide ligase (ADP-forming)
   Holocarboxylase (biotin covalent bound to Lys residue of apoC) + ATP + Bicarbonate => ADP + Carboxybiotin-carboxyl-carrier protein + proton + hydrogenphosphate  (cytosol)
   Genes: (457387.3.peg.1344 and 457387.3.peg.1345 and 457387.3.peg.923) or (457387.3.peg.3167 and 457387.3.peg.3168 and 457387.3.peg.923)

8. Malonyl-CoA methyltransferase BioC
   S-Adenosyl-L-methionine + Malonyl-CoA => S-Adenosyl-L-homocysteine + Malonyl-CoA methyl ester  (cytosol)

9. Malonyl-CoA condensation catalyzed by FabH
   proton + Malonyl-[acyl-carrier protein] + Malonyl-CoA methyl ester => 3-ketoglutaryl-ACP methyl ester + carbon dioxide + Coenzyme A  (cytosol)
   Genes: 457387.3.peg.3159

10. 3-ketoacyl-ACP-reductase (FabG)
   3-ketoglutaryl-ACP methyl ester + proton + Nicotinamide adenine dinucleotide phosphate - reduced => 3-hydroxyglutaryl-ACP methyl ester + Nicotinamide adenine dinucleotide phosphate  (cytosol)
   Genes: 457387.3.peg.3159

11. 3-hydroxyacyl-ACP-dehydratase (FabZ)
   3-hydroxyglutaryl-ACP methyl ester => Enoylglutaryl-ACP methyl ester + Water  (cytosol)
   Genes: 457387.3.peg.3159

12. Enoyl-ACP-reductase (FabI)
   Enoylglutaryl-ACP methyl ester + proton + Nicotinamide adenine dinucleotide phosphate - reduced => Glutaryl-ACP methyl ester + Nicotinamide adenine dinucleotide phosphate  (cytosol)
   Genes: 457387.3.peg.3159

13. Glutaryl-ACP condensation catalyzed by FabB or FabF
   Glutaryl-ACP methyl ester + proton + Malonyl-[acyl-carrier protein] => 3-ketopimeloyl-ACP methyl ester + acyl carrier protein + carbon dioxide  (cytosol)
   Genes: 457387.3.peg.3159

14. 3-ketoacyl-ACP-reductase (FabG)
   3-ketopimeloyl-ACP methyl ester + proton + Nicotinamide adenine dinucleotide phosphate - reduced => 3-hydroxypimeloyl-ACP methyl ester + Nicotinamide adenine dinucleotide phosphate  (cytosol)
   Genes: 457387.3.peg.3159

15. 3-hydroxyacyl-ACP-dehydratase (FabZ)
   3-hydroxypimeloyl-ACP methyl ester => Enoylpimeloyl-ACP methyl ester + Water  (cytosol)
   Genes: 457387.3.peg.3159

16. Enoyl-ACP-reductase (FabI)
   Enoylpimeloyl-ACP methyl ester + proton + Nicotinamide adenine dinucleotide phosphate - reduced => Nicotinamide adenine dinucleotide phosphate + Pimeloyl-ACP methyl ester  (cytosol)
   Genes: 457387.3.peg.3159

17. Cleavage of ester from pimeloyl-ACP methyl ester (BioH)
   Water + Pimeloyl-ACP methyl ester => proton + methanol + Pimeloyl-ACP  (cytosol)
   Genes: 457387.3.peg.3158

Subsystem: Biotin metabolism